Path2Models BMID000000142320: Valine, leucine and isoleucine biosynthesis
Organism: Bdellovibrio bacteriovorus str. Tiberius
8 reactions and 4 genes.
The model assigns no subsystems; reactions are grouped by the KEGG pathway of their KEGG reaction, so a group may be only a fragment of its pathway. Arrows are two-way because the pipeline did not curate directions.

1. L-Valine:pyruvate aminotransferase, EC 2.6.1.66
   3-methyl-2-oxobutanoate + L-alanine zwitterion <=> L-valine zwitterion + pyruvate  (intracellular)
   Genes: Bdt_1064 or Bdt_1712 or Bdt_1997
   KEGG R01215

2. L-Valine:2-oxoglutarate aminotransferase, EC 2.6.1.42, 2.6.1.6
   3-methyl-2-oxobutanoate + L-glutamate <=> L-valine zwitterion + 2-oxoglutarate  (intracellular)
   Genes: Bdt_1064 or Bdt_1712 or Bdt_1997
   KEGG R01214

3. L-Isoleucine:2-oxoglutarate aminotransferase, EC 2.6.1.42, 2.6.1.67
   2-oxoglutarate + L-isoleucine zwitterion <=> (S)-3-methyl-2-oxovalerate + L-glutamate  (intracellular)
   Genes: Bdt_1064 or Bdt_1712 or Bdt_1997
   KEGG R02199

4. L-Isoleucine:NAD+ oxidoreductase(deaminating), EC 1.4.1.9
   H2O + L-isoleucine zwitterion + NAD(+) <=> H(+) + NADH(2-) + NH4(+) + (S)-3-methyl-2-oxovalerate  (intracellular)
   Genes: Bdt_1997 or Bdt_1064 or Bdt_1712
   KEGG R02196

5. L-leucine:NAD+ oxidoreductase (deaminating), EC 1.4.1.9
   H(+) + NADH(2-) + NH4(+) + 4-methyl-2-oxopentanoate <=> L-leucine zwitterion + H2O + NAD(+)  (intracellular)
   Genes: Bdt_1997 or Bdt_1064 or Bdt_1712
   KEGG R01088

6. L-Leucine:2-oxoglutarate aminotransferase, EC 2.6.1.42, 2.6.1.6, 2.6.1.67
   4-methyl-2-oxopentanoate + L-glutamate <=> L-leucine zwitterion + 2-oxoglutarate  (intracellular)
   Genes: Bdt_1064 or Bdt_1712 or Bdt_1997
   KEGG R01090

7. L-Valine:NAD+ oxidoreductase(deaminating), EC 1.4.1.23, 1.4.1.9
   H(+) + NADH(2-) + NH4(+) + 3-methyl-2-oxobutanoate <=> L-valine zwitterion + H2O + NAD(+)  (intracellular)
   Genes: Bdt_1997 or Bdt_1064 or Bdt_1712
   KEGG R01434

8. L-threonine ammonia-lyase (2-oxobutanoate-forming), EC 4.3.1.19
   NH4(+) + 2-oxobutanoate <=> L-threonine zwitterion  (intracellular)
   Genes: Bdt_0997
   KEGG R00996